Unassigned in Bacteroides dorei ERR2221252
Subsystem of AGORA2 Bacteroides dorei ERR2221252, a genome-scale metabolic model of Bacteroides dorei ERR2221252, version 2.01. It holds 4 reactions and 7 genes.

1. Oxaloacetate Decarboxylase, EC 1.1.1.38, 1.1.1.40, 4.1.1.-, 4.1.1.3
   proton + Oxaloacetate → Carbon dioxide + Pyruvate  (cytosol)
   Genes: ERR2221252.contigs.RAST.CDS.1310 or (ERR2221252.contigs.RAST.CDS.1311 or ERR2221252.contigs.RAST.CDS.3223) or (ERR2221252.contigs.RAST.CDS.3537 or ERR2221252.contigs.RAST.CDS.1312)

2. ATP:(R)-Glycerate 3-Phosphotransferase Ec:2.7.1.31
   ATP + D-glycerate → 3-Phospho-D-glycerate + ADP + proton  (cytosol)
   Genes: ERR2221252.contigs.RAST.CDS.617

3. Isocitrate:NADP+ Oxidoreductase (Decarboxylating) Ec:1.1.1.42
   Isocitrate + Nicotinamide adenine dinucleotide phosphate ⇌ oxalatosuccinate(3-) + proton + Nicotinamide adenine dinucleotide phosphate - reduced  (cytosol)
   Genes: ERR2221252.contigs.RAST.CDS.1296

4. Oxalosuccinate:NADP+ Oxidoreductase (Decarboxylating) Ec:1.1.1.42
   oxalatosuccinate(3-) + proton → 2-Oxoglutarate + Carbon dioxide  (cytosol)
   Genes: ERR2221252.contigs.RAST.CDS.1296

Genes: ERR2221252.contigs.RAST.CDS.1310, ERR2221252.contigs.RAST.CDS.1311, ERR2221252.contigs.RAST.CDS.3223, ERR2221252.contigs.RAST.CDS.3537, ERR2221252.contigs.RAST.CDS.1312, ERR2221252.contigs.RAST.CDS.1296, ERR2221252.contigs.RAST.CDS.617